NAD metabolism in Streptococcus infantarius subsp infantarius ATCC BAA 102
Subsystem of AGORA2 Streptococcus infantarius subsp infantarius ATCC BAA 102, a genome-scale metabolic model of Streptococcus infantarius subsp infantarius ATCC BAA 102, version 2.01. It holds 13 reactions and 11 genes.

1. L-aspartate oxidase, EC 1.4.3.16
   L-aspartate + H2O + O2 -> Hydrogen peroxide + Ammonium + Oxaloacetate  (cytosol)
   Genes: 471872.6.peg.893

2. L-aspartate oxidase, EC 1.4.3.16
   L-aspartate + O2 -> Hydrogen peroxide + H+ + Iminoaspartate  (cytosol)
   Genes: 471872.6.893.peg

3. quinolinate synthase, EC 4.1.99.-
   Dihydroxyacetone phosphate + Iminoaspartate -> 2 H2O + phosphate + quinolinate(2-)  (cytosol)
   Genes: 471872.6.892.peg

4. Nicotinate-Nucleotide Diphosphorylase (Carboxylating), EC 2.4.2.19
   2 H+ + 5-Phospho-alpha-D-ribose 1-diphosphate + quinolinate(2-) -> CO2 + Nicotinate D-ribonucleotide + Diphosphate  (cytosol)
   Genes: 471872.6.894.peg

5. Nicotinate-Nucleotide Adenylyltransferase, EC 2.7.7.1, 2.7.7.18
   ATP + H+ + Nicotinate D-ribonucleotide -> Deamino-NAD+ + Diphosphate  (cytosol)
   Genes: 471872.6.1760.peg

6. NAD synthase (nh3), EC 6.3.1.5, 6.3.5.1
   ATP + Deamino-NAD+ + Ammonium -> AMP + H+ + NAD+ + Diphosphate  (cytosol)
   Genes: 471872.6.196.peg

7. L-aspartate oxidase, EC 1.4.3.16
   L-aspartate + FMN -> Reduced FMN + H+ + Iminoaspartate  (cytosol)
   Genes: 471872.6.peg.893

8. NAD Kinase, EC 2.7.1.23
   ATP + NAD+ -> ADP + H+ + NADP+  (cytosol)
   Genes: 471872.6.peg.971

9. NAD kinase (dTTP), EC 2.7.1.23
   dTTP + NAD+ -> dTDP + H+ + NADP+  (cytosol)
   Genes: 471872.6.peg.971

10. Purine-Nucleoside Phosphorylase, EC 2.4.2.-, 2.4.2.1
   phosphate + N-Ribosylnicotinamide <-> H+ + Nicotinamide + alpha-D-Ribose 1-phosphate  (cytosol)
   Genes: 471872.6.peg.1346 and 471872.6.peg.1349

11. nicotinamidase, EC 3.5.1.19
   H2O + Nicotinamide -> Nicotinate + Ammonium  (cytosol)
   Genes: 471872.6.peg.1771

12. NAPRTase, EC 2.4.2.11
   H+ + Nicotinate + 5-Phospho-alpha-D-ribose 1-diphosphate -> Nicotinate D-ribonucleotide + Diphosphate  (cytosol)
   Genes: 471872.6.peg.195

13. nucleotide phosphatase, EC 2.4.2.1
   H+ + Nicotinate + alpha-D-Ribose 1-phosphate <-> Nicotinate D-ribonucleoside + phosphate  (cytosol)
   Genes: 471872.6.peg.1346 and 471872.6.peg.1349

Genes: 471872.6.peg.893, 471872.6.893.peg, 471872.6.peg.971, 471872.6.196.peg, 471872.6.peg.195, 471872.6.peg.1771, 471872.6.1760.peg, 471872.6.894.peg, 471872.6.peg.1346, 471872.6.peg.1349, 471872.6.892.peg